One subsystem of AGORA2 Salmonella enterica subsp enterica serovar Enteritidis str 648905 5 18, a genome-scale metabolic model of Salmonella enterica subsp enterica serovar Enteritidis str 648905 5 18, version 2.01: 17 reactions and 24 genes.

1. 5aizc decarboxylase, EC 4.1.1.21
   5-amino-1-(5-phospho-D-ribosyl)imidazole-4-carboxylate + H+ => 5-amino-1-(5-phospho-D-ribosyl)imidazole + CO2  (cytosol)
   Genes: (SEEE5518_RS41595 and SEEE5518_RS41590) or SEEE5518_RS41590 or SEEE5518_RS41595

2. 5-Hydroxyisourate amidohydrolase
   5-Hydroxyisourate + H2O <=> 5-Hydroxy-2-oxo-4-ureido-2,5-dihydro-1H-imidazole-5-carboxylate + H+  (cytosol)
   Genes: WP_000459957.1 or SEEE5518_RS32315 or WP_000126602.1

3. Adenosine Deaminase, EC 3.5.4.4
   Adenosine + H2O + H+ => Inosine + Ammonium  (cytosol)
   Genes: WP_000565571.1 or SEEE5518_RS30830

4. Purine-Nucleoside Phosphorylase (Inosine), EC 2.4.2.1, 2.4.2.15
   Inosine + phosphate <=> Hypoxanthine + alpha-D-Ribose 1-phosphate  (cytosol)
   Genes: SEEE5518_RS42310 or SEEE5518_RS27020 or (WP_000224865.1 or WP_001119748.1)

5. Purine-Nucleoside Phosphorylase (Deoxyinosine), EC 2.4.2.1, 2.4.2.4
   Deoxyinosine + phosphate <=> 2-Deoxy-D-ribose 1-phosphate + Hypoxanthine  (cytosol)
   Genes: SEEE5518_RS42310 or SEEE5518_RS27020 or (WP_001119748.1 or WP_000224865.1)

6. Purine-Nucleoside Phosphorylase (Deoxyadenosine), EC 2.4.2.1
   2-deoxyadenosine + phosphate <=> 2-Deoxy-D-ribose 1-phosphate + Adenine  (cytosol)
   Genes: SEEE5518_RS42310 or SEEE5518_RS27020 or (WP_001119748.1 or WP_000224865.1)

7. Purine-Nucleoside Phosphorylase (Deoxyguanosine), EC 2.4.2.1, 2.4.2.4
   Deoxyguanosine + phosphate <=> 2-Deoxy-D-ribose 1-phosphate + Guanine  (cytosol)
   Genes: SEEE5518_RS42310 or SEEE5518_RS27020 or (WP_001119748.1 or WP_000224865.1)

8. Guanine Deaminase, EC 3.5.4.3
   Guanine + H2O + H+ => Ammonium + Xanthine  (cytosol)
   Genes: SEEE5518_RS30830 or WP_000565571.1

9. xanthine phosphoribosyltransferase, EC 2.4.2.22, 2.4.2.8
   5-Phospho-alpha-D-ribose 1-diphosphate + Xanthine => Diphosphate + Xanthosine 5-phosphate  (cytosol)
   Genes: SEEE5518_RS25685 or SEEE5518_RS45880 or WP_001292018.1

10. Purine-Nucleoside Phosphorylase (Guanosine), EC 2.4.2.1, 2.4.2.15
   Guanosine + phosphate <=> Guanine + alpha-D-Ribose 1-phosphate  (cytosol)
   Genes: SEEE5518_RS42310 or SEEE5518_RS27020 or (WP_001119748.1 or WP_000224865.1)

11. Purine nucleoside:orthophosphate ribosyltransferase
   Nebularine + phosphate <=> Purine + alpha-D-Ribose 1-phosphate  (cytosol)
   Genes: WP_001119748.1 or WP_000224865.1

12. adenosine hydrolase, EC 3.2.2.8
   Adenosine + H2O => Adenine + D-ribose  (cytosol)
   Genes: SEEE5518_RS42695

13. allantoinase, EC 3.5.2.5
   Allantoin + H2O => allantoate + H+  (cytosol)
   Genes: SEEE5518_RS41540

14. Allantoate amidinohydrolase, EC 3.5.3.4
   allantoate + H2O <=> (-)-Ureidoglycolate + Urea  (cytosol)
   Genes: WP_000195683.1

15. ureidoglycolate dehydrogenase, EC 1.1.1.154
   NAD+ + (-)-Ureidoglycolate => H+ + NADH + Oxalureate  (cytosol)
   Genes: (SEEE5518_RS41565 or WP_000703943.1 or WP_000104231.1) or (SEEE5518_RS41565 or WP_000703943.1 or WP_000104231.1)

16. (S)-urdglyc[c]:nad[c]P+ oxidoreductase, EC 1.1.1.154
   NADP+ + (-)-Ureidoglycolate <=> H+ + NADPH + Oxalureate  (cytosol)
   Genes: (WP_000104231.1 or WP_000703943.1 or SEEE5518_RS41565) or (WP_000703943.1 or WP_000104231.1 or SEEE5518_RS41565)

17. 5-Nucleotidase (IMP), EC 3.1.3.5, 3.1.3.99
   H2O + IMP => Inosine + phosphate  (cytosol)
   Genes: SEEE5518_RS32605 or SEEE5518_RS41400 or SEEE5518_RS47245 or SEEE5518_RS42600

Genes: SEEE5518_RS41595, SEEE5518_RS41590, WP_000459957.1, SEEE5518_RS32315, WP_000126602.1, WP_000565571.1, SEEE5518_RS30830, SEEE5518_RS42695, WP_000195683.1, SEEE5518_RS41540, SEEE5518_RS32605, SEEE5518_RS41400, SEEE5518_RS47245, SEEE5518_RS42600, WP_001119748.1, WP_000224865.1, SEEE5518_RS42310, SEEE5518_RS27020, SEEE5518_RS41565, WP_000703943.1, WP_000104231.1, SEEE5518_RS25685, SEEE5518_RS45880, WP_001292018.1

Subsystem: Purine catabolism